Propanoate metabolism in an organism or community that the file does not name
Subsystem of gapfilled_cpd00015_c0 (C-CoMP-STC/GEM-mit1002), a genome-scale metabolic model of an organism or community that the file does not name. It holds 11 reactions and 14 genes.
The model file names no subsystems; reactions are grouped by the subsystem or pathway that their identifiers have in BiGG, VMH, KEGG or MetaCyc, so a group may be only a fragment of its pathway.

1. (2S,3R)-3-hydroxybutane-1,2,3-tricarboxylate pyruvate-lyase (succinate-forming) (rxn00289_c0), EC 4.1.3.30
   Methylisocitrate ⇌ Pyruvate + Succinate  (cytosol)
   Genes: 3023

2. (S)-2-Methyl-3-oxopropanoyl-CoA:pyruvate carboxyltransferase (rxn00678_c0), EC 2.1.3.1
   Pyruvate + D-methylmalonyl-CoA ⇌ Oxaloacetate + Propionyl-CoA  (cytosol)

3. propanoyl-CoA:oxaloacetate C-propanoyltransferase (thioester-hydrolysing, 1-carboxyethyl-forming) (rxn00679_c0), EC 2.3.3.5, 4.1.3.31
   H2O + Oxaloacetate + Propionyl-CoA → CoA + H+ + 2-Methylcitrate  (cytosol)
   Genes: 3024

4. propanoyl-CoA:phosphate propanoyltransferase (rxn00670_c0), EC 2.3.1.-, 2.3.1.222, 2.3.1.8
   Phosphate + Propionyl-CoA ⇌ CoA + Propionyl phosphate  (cytosol)
   Genes: 1421

5. ATP:propanoate phosphotransferase (rxn00985_c0), EC 2.7.2.1, 2.7.2.15
   ATP + Propionate ⇌ ADP + Propionyl phosphate  (cytosol)

6. glycerone-phosphate phosphate-lyase (methylglyoxal-forming) (rxn00748_c0), EC 4.2.3.3
   Glycerone-phosphate → Phosphate + 2-Oxopropanal  (cytosol)
   Genes: 458 or 1799

7. aldose reductase (methylglyoxal) (rxn01832_c0), EC 1.1.1.-
   NADPH + H+ + 2-Oxopropanal ⇌ NADP + Acetol  (cytosol)
   Genes: 2377

8. Propionyladenylate:CoA propionyltransferase (rxn00675_c0), EC 6.2.1.1, 6.2.1.17
   CoA + Propionyladenylate → AMP + H+ + Propionyl-CoA  (cytosol)
   Genes: 3404

9. Propanoate:CoA ligase (ADP-forming) (rxn00669_c0), EC 6.2.1.13
   ATP + CoA + Propionate → ADP + Phosphate + Propionyl-CoA  (cytosol)
   Genes: 1410

10. (2S,3R)-3-Hydroxybutane-1,2,3-tricarboxylate hydro-lyase (rxn03061_c0), EC 4.2.1.99
   Methylisocitrate ⇌ H2O + cis-2-Methylaconitate  (cytosol)
   Genes: 362

11. Propane-1,3-diol:NAD+ 1-oxidoreductase (rxn01710_c0), EC 1.1.1.1, 1.1.1.202
   NADH + H+ + Propanal ⇌ NAD + Optal  (cytosol)
   Genes: 616 or 1394 or 3149 or 358 or 1446